Transport Extracellular in Yarrowia lipolytica CLIB122
Subsystem of Model Exported from COBRA Toolbox (hongzhonglu/Unified_Yeast_GEMs_Database), a genome-scale metabolic model of Yarrowia lipolytica CLIB122. It holds 113 reactions and 57 genes.

1. 5 Aminolevulinate transport in via proton symport (5AOPt2)
   5 Amino 4 oxopentanoate [extracellular] + H [extracellular] → H [cytoplasm] + 5 Amino 4 oxopentanoate [cytoplasm]
   Genes: COBRAProtein11 [YALI0A19558g]

2. 8 Amino 7 oxononanoate reversible transport via proton symport (8AONNt2)
   H [extracellular] + 8 Amino 7 oxononanoate [extracellular] ⇌ H [cytoplasm] + 8 Amino 7 oxononanoate [cytoplasm]

3. L arabinitol transport via passive diffusion (ABTt)
   L_Arabinitol [extracellular] ⇌ L_Arabinitol [cytoplasm]

4. 4 aminobutyrate transport in via proton symport (ABUTt2)
   H [extracellular] + 4_Aminobutanoate [extracellular] → H [cytoplasm] + 4_Aminobutanoate [cytoplasm]
   Genes: COBRAProtein17 [YALI0D15422g] or COBRAProtein11 [YALI0A19558g]

5. acetate reversible transport via proton symport (ACt2r)
   H [extracellular] + Acetate [extracellular] ⇌ H [cytoplasm] + Acetate [cytoplasm]
   Genes: COBRAProtein46 [YALI0E04312g]

6. adenine transport in via proton symport (ADEt2)
   H [extracellular] + Adenine [extracellular] → H [cytoplasm] + Adenine [cytoplasm]
   Genes: COBRAProtein49 [YALI0F30569g] or COBRAProtein48 [YALI0D07392g]

7. adenosine transport in via proton symport (ADNt2)
   H [extracellular] + Adenosine [extracellular] → H [cytoplasm] + Adenosine [cytoplasm]

8. 2 oxoglutarate reversible transport via symport (AKGt2r)
   H [extracellular] + 2_Oxoglutarate [extracellular] → H [cytoplasm] + 2_Oxoglutarate [cytoplasm]

9. L alanine reversible transport via proton symport (ALAt2r)
   H [extracellular] + L_Alanine [extracellular] ⇌ H [cytoplasm] + L_Alanine [cytoplasm]
   Genes: COBRAProtein77 [YALI0B16522g] or COBRAProtein78 [YALI0C00451g] or COBRAProtein17 [YALI0D15422g]

10. allantoin irreversible uniport (ALLTNti)
   Allantoin [extracellular] → Allantoin [cytoplasm]
   Genes: COBRAProtein95 [YALI0D05621g]

11. allantoate irreversible uniport (ALLTTti)
   Allantoate [extracellular] → Allantoate [cytoplasm]
   Genes: COBRAProtein96 [YALI0D13970g]

12. S adenosyl L methionine transport in via proton symport (AMETt2)
   H [extracellular] + S Adenosyl L methionine [extracellular] → H [cytoplasm] + S Adenosyl L methionine [cytoplasm]
   Genes: COBRAProtein77 [YALI0B16522g]

13. D arabinose reversible transport (ARAB_Dt)
   D_Arabinose [extracellular] ⇌ D_Arabinose [cytoplasm]

14. L arabinoase extracellular transport (ARAB_Lt)
   L_Arabinose [extracellular] ⇌ L_Arabinose [cytoplasm]

15. L arganine reversible transport via proton symport (ARGt2r)
   H [extracellular] + L_Arginine [extracellular] ⇌ H [cytoplasm] + L_Arginine [cytoplasm]
   Genes: COBRAProtein77 [YALI0B16522g] or COBRAProtein112 [YALI0B19338g] or COBRAProtein112 [YALI0B19338g]

16. L asparagine reversible transport via proton symport (ASNt2r)
   H [extracellular] + L_Asparagine [extracellular] ⇌ H [cytoplasm] + L_Asparagine [cytoplasm]
   Genes: COBRAProtein77 [YALI0B16522g] or COBRAProtein78 [YALI0C00451g]

17. L aspartate reversible transport via proton symport (ASPt2r)
   H [extracellular] + L_Aspartate [extracellular] ⇌ H [cytoplasm] + L_Aspartate [cytoplasm]
   Genes: COBRAProtein77 [YALI0B16522g] or COBRAProtein78 [YALI0C00451g]

18. Biotin uptake (BTNt2i)
   H [extracellular] + Biotin [extracellular] → H [cytoplasm] + Biotin [cytoplasm]
   Genes: COBRAProtein151 [YALI0F13607g] or COBRAProtein150 [YALI0A18183g]

19. choline transport via proton symport (CHLt2)
   H [extracellular] + Choline [extracellular] → H [cytoplasm] + Choline [cytoplasm]
   Genes: COBRAProtein150 [YALI0A18183g]

20. citrate reversible transport via symport (CITt2r)
   H [extracellular] + Citrate [extracellular] ⇌ H [cytoplasm] + Citrate [cytoplasm]

21. L carnitine reversible transport (CRNt)
   L_Carnitine [extracellular] ⇌ L_Carnitine [cytoplasm]
   Genes: COBRAProtein185 [YALI0C07678g]

22. cytosine transport in via proton symport (CSNt2)
   H [extracellular] + Cytosine [extracellular] → H [cytoplasm] + Cytosine [cytoplasm]
   Genes: COBRAProtein49 [YALI0F30569g] or COBRAProtein48 [YALI0D07392g]

23. L cysteine reversible transport via proton symport (CYSt2r)
   H [extracellular] + L_Cysteine [extracellular] ⇌ H [cytoplasm] + L_Cysteine [cytoplasm]
   Genes: COBRAProtein77 [YALI0B16522g]

24. cytidine transport in via proton symport (CYTDt2)
   H [extracellular] + Cytidine [extracellular] → H [cytoplasm] + Cytidine [cytoplasm]

25. deoxyadenosine transport in via proton symport (DADNt2)
   H [extracellular] + Deoxyadenosine [extracellular] → H [cytoplasm] + Deoxyadenosine [cytoplasm]

26. 7 8 Diaminononanoate reversible transport via proton symport (DANNt2)
   H [extracellular] + 7 8 Diaminononanoate [extracellular] ⇌ H [cytoplasm] + 7 8 Diaminononanoate [cytoplasm]

27. deoxycytidine transport in via proton symport (DCYTt2)
   H [extracellular] + Deoxycytidine [extracellular] → H [cytoplasm] + Deoxycytidine [cytoplasm]

28. deoxyguanosine transport in via proton symport (DGSNt2)
   H [extracellular] + Deoxyguanosine [extracellular] → H [cytoplasm] + Deoxyguanosine [cytoplasm]

29. deoxyinosine transport in via proton symport (DINSt2)
   H [extracellular] + Deoxyinosine [extracellular] → H [cytoplasm] + Deoxyinosine [cytoplasm]

30. dTTP reversible uniport (DTTPt)
   dTTP [extracellular] ⇌ dTTP [cytoplasm]

31. deoxyuridine transport in via proton symport (DURIt2)
   H [extracellular] + Deoxyuridine [extracellular] → H [cytoplasm] + Deoxyuridine [cytoplasm]

32. ergosterol reversible transport (ERGSTt)
   Ergosterol [extracellular] ⇌ Ergosterol [cytoplasm]
   Genes: COBRAProtein244 [YALI0F17996g]

33. ethanol reversible transport (ETOHt)
   Ethanol [extracellular] → Ethanol [cytoplasm]

34. formate transport via diffusion (FORt)
   Formate [extracellular] ⇌ Formate [cytoplasm]

35. D fructose transport in via proton symport (FRUt2)
   H [extracellular] + D_Fructose [extracellular] → H [cytoplasm] + D_Fructose [cytoplasm]

36. fumarate reversible transport via symport (FUMt2r)
   H [extracellular] + Fumarate [extracellular] ⇌ H [cytoplasm] + Fumarate [cytoplasm]

37. D galactose transport in via proton symport (GALt2)
   H [extracellular] + D_Galactose [extracellular] → H [cytoplasm] + D_Galactose [cytoplasm]
   Genes: COBRAProtein253 [YALI0D00132g] or COBRAProtein254 [YALI0D01111g] or COBRAProtein255 [YALI0D18876g] or COBRAProtein252 [YALI0B01342g] or COBRAProtein256 [YALI0E23287g] or COBRAProtein251 [YALI0B00396g] or COBRAProtein249 [YALI0A01958g] or COBRAProtein250 [YALI0A08998g]

38. D glucosamine 6 phosphate reversible uniport (GAM6Pt)
   D Glucosamine 6 phosphate [extracellular] ⇌ D Glucosamine 6 phosphate [cytoplasm]

39. Glycoaldehydye reversible transport (GCALDt)
   Glycolaldehyde [extracellular] ⇌ Glycolaldehyde [cytoplasm]

40. L glutamine reversible transport via proton symport (GLNt2r)
   H [extracellular] + L_Glutamine [extracellular] ⇌ H [cytoplasm] + L_Glutamine [cytoplasm]
   Genes: COBRAProtein77 [YALI0B16522g] or COBRAProtein78 [YALI0C00451g]

41. L glutamate transport via proton symport reversible (GLUt2r)
   H [extracellular] + L_Glutamate [extracellular] ⇌ H [cytoplasm] + L_Glutamate [cytoplasm]
   Genes: COBRAProtein353 [YALI0E20713g] or COBRAProtein352 [YALI0C21626g] or COBRAProtein77 [YALI0B16522g] or COBRAProtein78 [YALI0C00451g]

42. glycerol transport via channel (GLYCt)
   Glycerol [cytoplasm] ⇌ Glycerol [extracellular]
   Genes: COBRAProtein354 [YALI0F00462g]

43. glycine reversible transport via proton symport (GLYt2r)
   H [extracellular] + Glycine [extracellular] ⇌ H [cytoplasm] + Glycine [cytoplasm]
   Genes: COBRAProtein77 [YALI0B16522g] or COBRAProtein78 [YALI0C00451g] or COBRAProtein17 [YALI0D15422g]

44. guanosine transport in via proton symport (GSNt2)
   H [extracellular] + Guanosine [extracellular] → H [cytoplasm] + Guanosine [cytoplasm]

45. oxidized glutathione irreversible uniport (GTHOXti)
   Oxidized_glutathione [extracellular] → Oxidized_glutathione [cytoplasm]

46. guanine reversible transport via proton symport (GUAt2r)
   H [extracellular] + Guanine [extracellular] ⇌ H [cytoplasm] + Guanine [cytoplasm]
   Genes: COBRAProtein49 [YALI0F30569g] or COBRAProtein49 [YALI0F30569g] or COBRAProtein48 [YALI0D07392g]

47. Hexadecanoate n C160 transport in via uniport (HDCAt)
   Hexadecanoate n C160 [extracellular] → Hexadecanoate n C160 [cytoplasm]

48. hexadecenoate n C161 transport in via uniport (HDCEAt)
   Hexadecenoate n C161 [extracellular] → Hexadecenoate n C161 [cytoplasm]

49. L histidine reversible transport via proton symport (HISt2r)
   H [extracellular] + L_Histidine [extracellular] ⇌ H [cytoplasm] + L_Histidine [cytoplasm]
   Genes: COBRAProtein77 [YALI0B16522g]

50. hypoxanthine reversible transport via proton symport (HXANt2r)
   H [extracellular] + Hypoxanthine [extracellular] ⇌ H [cytoplasm] + Hypoxanthine [cytoplasm]

51. L isoleucine reversible transport via proton symport (ILEt2r)
   H [extracellular] + L_Isoleucine [extracellular] ⇌ H [cytoplasm] + L_Isoleucine [cytoplasm]
   Genes: COBRAProtein77 [YALI0B16522g]

52. inosine transport in via proton symport (INSt2)
   H [extracellular] + Inosine [extracellular] → H [cytoplasm] + Inosine [cytoplasm]

53. potassium reversible transport via proton symport (Kt2r)
   H [extracellular] + potassium [extracellular] ⇌ H [cytoplasm] + potassium [cytoplasm]

54. L leucine reversible transport via proton symport (LEUt2r)
   H [extracellular] + L_Leucine [extracellular] ⇌ H [cytoplasm] + L_Leucine [cytoplasm]
   Genes: COBRAProtein77 [YALI0B16522g] or COBRAProtein78 [YALI0C00451g] or COBRAProtein17 [YALI0D15422g]

55. L lysine reversible transport via proton symport (LYSt2r)
   H [extracellular] + L_Lysine [extracellular] ⇌ H [cytoplasm] + L_Lysine [cytoplasm]
   Genes: COBRAProtein112 [YALI0B19338g] or COBRAProtein77 [YALI0B16522g]

56. L lactate reversible transport via proton symport (L_LACt2r)
   H [extracellular] + L_Lactate [extracellular] ⇌ H [cytoplasm] + L_Lactate [cytoplasm]
   Genes: COBRAProtein430 [YALI0D24607g]

57. maltose transport in via proton symport (MALTt2)
   H [extracellular] + Maltose [extracellular] → H [cytoplasm] + Maltose [cytoplasm]
   Genes: COBRAProtein433 [YALI0A14212g]

58. D mannose transport in via proton symport (MANt2)
   H [extracellular] + D_Mannose [extracellular] → H [cytoplasm] + D_Mannose [cytoplasm]
   Genes: COBRAProtein253 [YALI0D00132g] or COBRAProtein254 [YALI0D01111g] or COBRAProtein255 [YALI0D18876g] or COBRAProtein252 [YALI0B01342g] or COBRAProtein256 [YALI0E23287g] or COBRAProtein251 [YALI0B00396g] or COBRAProtein249 [YALI0A01958g] or COBRAProtein250 [YALI0A08998g]

59. melibiose transport in via symport (MELIBt2)
   H [extracellular] + Melibiose [extracellular] → H [cytoplasm] + Melibiose [cytoplasm]

60. L methionine reversible transport via proton symport (METt2r)
   H [extracellular] + L_Methionine [extracellular] ⇌ H [cytoplasm] + L_Methionine [cytoplasm]
   Genes: COBRAProtein77 [YALI0B16522g] or COBRAProtein442 [YALI0F25795g]

61. S methylmethionine permease (MMETt2)
   H [extracellular] + S Methyl L methionine [extracellular] → H [cytoplasm] + S Methyl L methionine [cytoplasm]
   Genes: COBRAProtein77 [YALI0B16522g]

62. sodium proton antiporter HNA is 11 (NAt3_1)
   H [extracellular] + Sodium [cytoplasm] ⇌ H [cytoplasm] + Sodium [extracellular]
   Genes: COBRAProtein459 [YALI0C00759g]

63. nmntp (NMNTP)
   H [extracellular] + NMN [extracellular] → H [cytoplasm] + NMN [cytoplasm]

64. Octadecanoate n C180 transport in via uniport (OCDCAt)
   octadecanoate n C180 [extracellular] → octadecanoate n C180 [cytoplasm]

65. Octadecenoate n C181 transport in via uniport (OCDCEAt)
   octadecenoate n C181 [extracellular] → octadecenoate n C181 [cytoplasm]

66. Octadecynoate n C182 transport in via uniport (OCDCYAt)
   octadecadienoate n C182 [extracellular] → octadecadienoate n C182 [cytoplasm]

67. orntithine reversible transport in via proton symport (ORNt2r)
   H [extracellular] + Ornithine [extracellular] ⇌ H [cytoplasm] + Ornithine [cytoplasm]
   Genes: COBRAProtein77 [YALI0B16522g] or COBRAProtein112 [YALI0B19338g]

68. PAP reversible uniport (PAPt)
   Adenosine 3 5 bisphosphate [extracellular] ⇌ Adenosine 3 5 bisphosphate [cytoplasm]

69. ATPase cytosolic (ATPS), EC 3.6.1.15, 3.6.1.3, 3.6.1.5
   H2O [cytoplasm] + ATP [cytoplasm] → Phosphate [cytoplasm] + ADP [cytoplasm] + H [extracellular]
   Genes: COBRAProtein492 [YALI0B22066g]

70. CO2 transporter via diffusion (CO2t)
   CO2 [extracellular] ⇌ CO2 [cytoplasm]

71. glucose transport uniport (GLCt1)
   D_Glucose [extracellular] → D_Glucose [cytoplasm]
   Genes: COBRAProtein253 [YALI0D00132g] or COBRAProtein254 [YALI0D01111g] or COBRAProtein255 [YALI0D18876g] or COBRAProtein252 [YALI0B01342g] or COBRAProtein256 [YALI0E23287g] or COBRAProtein251 [YALI0B00396g] or COBRAProtein249 [YALI0A01958g] or COBRAProtein250 [YALI0A08998g]

72. H2O transport via diffusion (H2Ot)
   H2O [extracellular] ⇌ H2O [cytoplasm]

73. inositol transport in via proton symport (INSTt2)
   H [extracellular] + myo_Inositol [extracellular] → H [cytoplasm] + myo [cytoplasm]
   Genes: COBRAProtein493 [YALI0F23903g]

74. ammonia reversible transport (NH4t)
   Ammonium [extracellular] ⇌ Ammonium [cytoplasm]
   Genes: COBRAProtein499 [YALI0E27203g] or COBRAProtein500 [YALI0F12925g] or COBRAProtein497 [YALI0C23298g] or COBRAProtein498 [YALI0C23617g] or COBRAProtein495 [YALI0A19228g] or COBRAProtein501 [YALI0F16896g] or COBRAProtein494 [YALI0A02244g] or COBRAProtein496 [YALI0B13794g]

75. o2 transport diffusion (O2t)
   O2 [extracellular] ⇌ O2 [cytoplasm]

76. L phenylalanine reversible transport via proton symport (PHEt2r)
   H [extracellular] + L_Phenylalanine [extracellular] ⇌ H [cytoplasm] + L_Phenylalanine [cytoplasm]
   Genes: COBRAProtein77 [YALI0B16522g]

77. phosphate reversible transport via symport (PIt2r)
   H [extracellular] + Phosphate [extracellular] ⇌ H [cytoplasm] + Phosphate [cytoplasm]
   Genes: COBRAProtein510 [YALI0A15125g] or COBRAProtein513 [YALI0E31064g] or COBRAProtein512 [YALI0E23859g] or COBRAProtein513 [YALI0E31064g] or COBRAProtein513 [YALI0E31064g] or COBRAProtein511 [YALI0D08382g]

78. sulfate irreversible uniport (SO4ti)
   Sulfate [extracellular] → Sulfate [cytoplasm]
   Genes: COBRAProtein515 [YALI0B17930g] or COBRAProtein516 [YALI0F23023g]

79. Pantothenate reversible transport via proton symport (PNTOt2)
   H [extracellular] + R Pantothenate [extracellular] ⇌ H [cytoplasm] + R Pantothenate [cytoplasm]
   Genes: COBRAProtein518 [YALI0F06842g]

80. L proline reversible transport via proton symport (PROt2r)
   H [extracellular] + L_Proline [extracellular] ⇌ H [cytoplasm] + L_Proline [cytoplasm]
   Genes: COBRAProtein77 [YALI0B16522g] or COBRAProtein17 [YALI0D15422g]

81. putrescine transport in via proton symport (PTRCt2)
   H [extracellular] + Putrescine [extracellular] → H [cytoplasm] + Putrescine [cytoplasm]

82. pyruvate transport in via proton symport (PYRt2)
   H [extracellular] + Pyruvate [extracellular] → H [cytoplasm] + Pyruvate [cytoplasm]
   Genes: COBRAProtein430 [YALI0D24607g]

83. riboflavin transport in via proton symport (RIBFLVt2)
   H [extracellular] + Riboflavin [extracellular] → H [cytoplasm] + Riboflavin [cytoplasm]

84. ribose transport in via proton symporter (RIBt2)
   H [extracellular] + D_Ribose [extracellular] → H [cytoplasm] + D_Ribose [cytoplasm]

85. D sorbitol transport via passive diffusion (SBT_Dt)
   D_Sorbitol [extracellular] ⇌ D_Sorbitol [cytoplasm]

86. L sorbitol transport via passive diffusion (SBT_Lt)
   L_Sorbitol [extracellular] ⇌ L_Sorbitol [cytoplasm]

87. L serine reversible transport via proton symport (SERt2r)
   H [extracellular] + L_Serine [extracellular] ⇌ H [cytoplasm] + L_Serine [cytoplasm]
   Genes: COBRAProtein353 [YALI0E20713g] or COBRAProtein77 [YALI0B16522g] or COBRAProtein78 [YALI0C00451g]

88. spermidine transport in via proton symport (SPMDt2)
   H [extracellular] + Spermidine [extracellular] → H [cytoplasm] + Spermidine [cytoplasm]

89. spermine irreversible uniport (SPRMti)
   Spermine [extracellular] → Spermine [cytoplasm]
   Genes: COBRAProtein574 [YALI0A07447g] or COBRAProtein580 [YALI0F03751g] or COBRAProtein576 [YALI0C04477g] or COBRAProtein581 [YALI0F07062g] or COBRAProtein579 [YALI0E10483g] or COBRAProtein575 [YALI0B17776g] or COBRAProtein578 [YALI0D20834g] or COBRAProtein577 [YALI0D17974g]

90. L sorbose reversible transport (SRB_Lt)
   L_Sorbose [extracellular] ⇌ L_Sorbose [cytoplasm]

91. succinate transport via proton symport (SUCCt2r)
   H [extracellular] + Succinate [extracellular] ⇌ H [cytoplasm] + Succinate [cytoplasm]

92. thymidine transport in via proton symport (THMDt2)
   H [extracellular] + Thymidine [extracellular] → H [cytoplasm] + Thymidine [cytoplasm]

93. Thiamine transport in via proton symport (THMt2)
   H [extracellular] + Thiamin [extracellular] → H [cytoplasm] + Thiamin [cytoplasm]
   Genes: COBRAProtein95 [YALI0D05621g] or COBRAProtein95 [YALI0D05621g]

94. L threonine reversible transport via proton symport (THRt2r)
   H [extracellular] + L_Threonine [extracellular] ⇌ H [cytoplasm] + L_Threonine [cytoplasm]
   Genes: COBRAProtein77 [YALI0B16522g]

95. thymine reversible transport via proton antiport (THYMt3r)
   H [extracellular] + Thymine [cytoplasm] ⇌ H [cytoplasm] + Thymine [extracellular]

96. trehalose transport in via proton symporter (TREt2)
   H [extracellular] + Trehalose [extracellular] → H [cytoplasm] + Trehalose [cytoplasm]

97. L tryptophan reversible transport via proton symport (TRPt2r)
   H [extracellular] + L_Tryptophan [extracellular] ⇌ H [cytoplasm] + L_Tryptophan [cytoplasm]
   Genes: COBRAProtein77 [YALI0B16522g]

98. Tetradecanoate n C140 transport in via uniport (TTDCAt)
   tetradecanoate n C140 [extracellular] → tetradecanoate n C140 [cytoplasm]

99. L tyrosine reversible transport via proton symport (TYRt2r)
   H [extracellular] + L_Tyrosine [extracellular] ⇌ H [cytoplasm] + L_Tyrosine [cytoplasm]
   Genes: COBRAProtein77 [YALI0B16522g]

100. uracil transport in via proton symport (URAt2)
   H [extracellular] + Uracil [extracellular] → H [cytoplasm] + Uracil [cytoplasm]
   Genes: COBRAProtein95 [YALI0D05621g]

101. urea reversible transport via proton symport 2 H (UREA2t2)
   2 H [extracellular] + Urea [extracellular] ⇌ 2 H [cytoplasm] + Urea [cytoplasm]
   Genes: COBRAProtein618 [YALI0B04202g]

102. uridine transport in via proton symport (URIt2)
   H [extracellular] + Uridine [extracellular] → H [cytoplasm] + Uridine [cytoplasm]
   Genes: COBRAProtein95 [YALI0D05621g]

103. L valine reversible transport via proton symport (VALt2r)
   H [extracellular] + L_Valine [extracellular] ⇌ H [cytoplasm] + L_Valine [cytoplasm]
   Genes: COBRAProtein77 [YALI0B16522g]

104. xanthine reversible transport (XANt)
   Xanthine [extracellular] ⇌ Xanthine [cytoplasm]

105. xanthosine transport in via proton symport (XTSNt2)
   H [extracellular] + Xanthosine [extracellular] → H [cytoplasm] + Xanthosine [cytoplasm]

106. Xylitol transport via passive diffusion (XYLTt)
   Xylitol [extracellular] ⇌ Xylitol [cytoplasm]

107. D xylose reversible transport (XYLt)
   D_Xylose [extracellular] ⇌ D_Xylose [cytoplasm]

108. zymosterol reversible transport (ZYMSTt)
   zymosterol [extracellular] ⇌ zymosterol [cytoplasm]
   Genes: COBRAProtein244 [YALI0F17996g]

109. Hexanoate n C60 transport in via uniport YL (HCAt)
   Hexadecanoate n C160 [extracellular] → Hexadecanoate n C160 [cytoplasm]
   Genes: COBRAProtein632 [YALI0C20265g] or COBRAProtein633 [YALIB02544g]

110. butanoate n C40 transport in via uniport YL (BUCAt)
   butanoate [extracellular] → butanoate [cytoplasm]

111. decanoate transport in via uniport (dca_t)
   Decanoate n C100 [extracellular] → Decanoate n C100 [cytoplasm]
   Genes: COBRAProtein632 [YALI0C20265g] or COBRAProtein633 [YALIB02544g]

112. alpha ketoglutaratemalate transporter (AKGMAL)
   2_Oxoglutarate [extracellular] + L_Malate [cytoplasm] → 2_Oxoglutarate [cytoplasm] + L_Malate [extracellular]

113. L malate reversible transport via proton symport (MALt2r)
   H [extracellular] + L_Malate [extracellular] → H [cytoplasm] + L_Malate [cytoplasm]